Histidine Biosynthesis in an organism or community that the file does not name
Subsystem of mmc11 (pvilaca/metabolicmodels), a genome-scale metabolic model of an organism or community that the file does not name. It holds 11 reactions and 11 genes.

1. prsA, EC 2.7.6.1
   alpha-D-Ribose 5-phosphate + ATP → PRPP + AMP + H  (cytoplasm)
   Genes: xcc-b100_3477

2. hisG, EC 2.4.2.17
   PRPP + ATP → 1-(5-Phosphoribosyl)-ATP + AMP  (cytoplasm)
   Genes: xccb100_2095

3. hisIE1, EC 3.6.1.31
   1-(5-Phosphoribosyl)-ATP [cytoplasm] + H2O [extra_organism] → 1-(5-Phosphoribosyl)-AMP [cytoplasm] + Diphosphate [cytoplasm] + H [cytoplasm]
   Genes: xccb100_2102

4. hisIE2, EC 3.5.4.19
   1-(5-Phosphoribosyl)-AMP [cytoplasm] + H2O [extra_organism] → 1-(5-Phosphoribosyl)-5-(5-phosphoribosylamino)methylideneaminoimidazole-4-carboxamide [cytoplasm]
   Genes: xccb100_2102

5. hisA, EC 5.3.1.16
   1-(5-Phosphoribosyl)-5-(5-phosphoribosylamino)methylideneaminoimidazole-4-carboxamide → 5-[(5-phospho-1-deoxyribulos-1-ylamino)methylideneamino]-1-(5-phosphoribosyl)imidazole-4-carboxamide  (cytoplasm)
   Genes: xccb100_2100

6. hisHF, EC 2.4.2.-, 4.1.3.-
   L-Glutamine + 5-[(5-phospho-1-deoxyribulos-1-ylamino)methylideneamino]-1-(5-phosphoribosyl)imidazole-4-carboxamide → L-Glutamate + D-erythro-1-(Imidazol-4-yl)glycerol 3-phosphate + H + AICAR  (cytoplasm)
   Genes: (xccb100_2099) and (xccb100_2101)

7. hisC, EC 2.6.1.9
   L-Glutamate + 3-(Imidazol-4-yl)-2-oxopropyl phosphate → L-Histidinol-phosphate + 2-Oxoglutarate  (cytoplasm)
   Genes: (xccb100_2097) or (xcc-b100_0909) or (xcc-b100_2691)

8. hisB2, EC 3.1.3.15
   L-Histidinol-phosphate [cytoplasm] + H2O [extra_organism] → L-Histidinol [cytoplasm] + p [cytoplasm]
   Genes: xccb100_2098

9. hisD1, EC 1.1.1.23
   L-Histidinol + Nicotinamide adenine dinucleotide-oxidized → L-Histidinal + Nicotinamide adenine dinucleotide-reduced + H  (cytoplasm)
   Genes: xccb100_2096

10. hisD2, EC 1.1.1.23
   L-Histidinal [cytoplasm] + Nicotinamide adenine dinucleotide-oxidized [cytoplasm] + H2O [extra_organism] → L-Histidine [cytoplasm] + Nicotinamide adenine dinucleotide-reduced [cytoplasm] + 2 H [cytoplasm]
   Genes: xccb100_2096

11. hisB1, EC 4.2.1.19
   D-erythro-1-(Imidazol-4-yl)glycerol 3-phosphate [cytoplasm] → 3-(Imidazol-4-yl)-2-oxopropyl phosphate [cytoplasm] + H2O [extra_organism]
   Genes: xccb100_2098

Genes: xcc-b100_3477, xccb100_2095, xccb100_2102, xccb100_2100, xccb100_2099, xccb100_2101, xccb100_2098, xccb100_2097, xcc-b100_0909, xcc-b100_2691, xccb100_2096